One subsystem of Path2Models BMID000000142468, a genome-scale metabolic model of Escherichia coli P12b: 14 reactions and 16 genes.
The model assigns no subsystems; reactions are grouped by the KEGG pathway of their KEGG reaction, so a group may be only a fragment of its pathway. Arrows are two-way because the pipeline did not curate directions.

- L-cysteine zwitterion + [Enzyme]-cysteine ⇌ L-alanine zwitterion + [Enzyme]-S-sulfanylcysteine in the intracellular. L-cysteine:[ThiI] sulfurtransferase (EC 2.8.1.7), encoded by P12B_c1402 or P12B_c2630. KEGG R07460.
- [Enzyme]-S-sulfanylcysteine + C15813 ⇌ C15814 in the intracellular. R07461, encoded by P12B_c0435. KEGG R07461.
- H(+) + ADP + 4-methyl-5-(2-phosphonatooxyethyl)thiazole(2-) ⇌ ATP + 5-(2-hydroxyethyl)-4-methylthiazole in the intracellular. ATP:4-methyl-5-(2-hydroxyethyl)-thiazole 2-phosphotransferase (EC 2.7.1.50), encoded by P12B_c2202 or MetaCyc_GI9X_2241_MONOMER. KEGG R04448.
- 2-Methyl-4-amino-5-hydroxymethylpyrimidine diphosphate + ADP ⇌ ATP + 4-amino-2-methyl-5-phosphonatomethylpyrimidine(2-) in the intracellular. ATP:4-amino-2-methyl-5-phosphomethylpyrimidine phosphotransferase (EC 2.7.4.7), encoded by P12B_c2201 or MetaCyc_GI9X_2240_MONOMER. KEGG R04509.
- H(+) + ADP + 4-amino-2-methyl-5-phosphonatomethylpyrimidine(2-) ⇌ ATP + 4-amino-5-hydroxymethyl-2-methylpyrimidine in the intracellular. ATP:4-amino-5-hydroxymethyl-2-methylpyrimidine 5-phosphotransferase (EC 2.7.1.49), encoded by P12B_c2201. KEGG R03471.
- 4-amino-5-hydroxymethyl-2-methylpyrimidine ⇌ 5-amino-1-(5-phosphonato-D-ribosyl)imidazol-3-ium in the intracellular. R03472, encoded by P12B_c4106. KEGG R03472.
- H(+) + 2-Methyl-4-amino-5-hydroxymethylpyrimidine diphosphate + 4-methyl-5-(2-phosphonatooxyethyl)thiazole(2-) ⇌ diphosphate(3-) + thiamine(1+) monophosphate(2-) in the intracellular. 2-methyl-4-amino-5-hydroxymethylpyrimidine-diphosphate:4-methyl-5-(2-phosphoethyl)-thiazole 2-methyl-4-aminopyridine-5-methenyltransferase (EC 2.5.1.3), encoded by P12B_c4105 or MetaCyc_GI9X_4197_MONOMER. KEGG R03223.
- diphosphate(3-) + C15813 ⇌ C15810 + ATP in the intracellular. ATP:[ThiS] adenylyltransferase (EC 2.7.7.73), encoded by P12B_c4104. KEGG R07459.
- ATP + thiamine(1+) monophosphate(2-) ⇌ ADP + Thiamine diphosphate in the intracellular. ATP:thiamin-phosphate phosphotransferase (EC 2.7.4.16), encoded by P12B_c0429 or MetaCyc_GI9X_437_MONOMER. KEGG R00617.
- H2O + Thiamine diphosphate ⇌ H(+) + thiamine(1+) monophosphate(2-) + phosphate in the intracellular. Thiamin diphosphate phosphohydrolase (EC 3.6.1.15), encoded by P12B_c0429. KEGG R00615.
- H(+) + thiamine(1+) monophosphate(2-) + ADP ⇌ ATP + Thiamine in the intracellular. ATP:thiamine phosphotransferase (EC 2.7.1.89), encoded by P12B_c2001. KEGG R02134.
- H2O + thiamine(1+) monophosphate(2-) ⇌ phosphate + Thiamine in the intracellular. thiamin monophosphate phosphohydrolase (EC 3.1.3.-), encoded by P12B_c2001. KEGG R02135.
- H(+) + pyruvate + D-glyceraldehyde 3-phosphate ⇌ CO(2) + 1-deoxy-D-xylulose 5-phosphate(2-) in the intracellular. 1-Deoxy-D-xylulose-5-phosphate pyruvate-lyase (carboxylating) (EC 2.2.1.7), encoded by P12B_c0432 or MetaCyc_GI9X_440_MONOMER. KEGG R05636.
- 2-(2-carboxy-4-methylthiazol-5-yl)ethyl phosphate ⇌ (R,Z)- 2-(2-carboxy-4-methylthiazol-5(2H)-ylidene)ethyl phosphate in the intracellular. 2-(2-carboxy-4-methylthiazol-5-yl)ethyl phosphate isomerase (EC 5.3.99.10), no gene assigned. KEGG R09977.

Genes: P12B_c0429, MetaCyc_GI9X_437_MONOMER, P12B_c2001, P12B_c0435, P12B_c1402, P12B_c2630, P12B_c4104, P12B_c4106, P12B_c2202, MetaCyc_GI9X_2241_MONOMER, P12B_c2201, MetaCyc_GI9X_2240_MONOMER, P12B_c4105, MetaCyc_GI9X_4197_MONOMER, P12B_c0432, MetaCyc_GI9X_440_MONOMER

Subsystem: Thiamine metabolism